Fructose and mannose metabolism in Lacticaseibacillus paracasei
Subsystem of Lactobacillus paracasei strain FAM18149 (Tjmoutinho/Lactobacillus), a genome-scale metabolic model of Lacticaseibacillus paracasei. It holds 6 reactions and 8 genes.
The model file names no subsystems; reactions are grouped by the subsystem or pathway that their identifiers have in BiGG, VMH, KEGG or MetaCyc, so a group may be only a fragment of its pathway.

- ATP + L-Fucose <-> ADP + H+ + L-Fucose 1-phosphate in the cytosol. ATP:6-deoxy-L-galactose 1-phosphotransferase (EC 2.7.1.52), encoded by 1597_._136_._peg_._1014.
- ATP + D-Fructose <-> ADP + H+ + D-fructose-1-phosphate in the cytosol. ATP:D-fructose 1-phosphotransferase (EC 2.7.1.3), encoded by 1597_._136_._peg_._1663.
- ATP + D-fructose-1-phosphate <-> ADP + H+ + D-fructose-1,6-bisphosphate in the cytosol. ATP:D-fructose-1-phosphate 6-phosphotransferase (EC 2.7.1.56), encoded by ((1597_._136_._peg_._2335 or 1597_._136_._peg_._265) and 1597_._136_._peg_._1014) or 1597_._136_._peg_._253.
- D-fructose-1-phosphate <-> Glycerone-phosphate + D-Glyceraldehyde in the cytosol. D-Fructose 1-phosphate D-glyceraldehyde-3-phosphate-lyase (EC 4.1.2.13), encoded by 1597_._136_._peg_._71.
- L-Rhamnulose 1-phosphate <-> Glycerone-phosphate + L-Lactaldehyde in the cytosol. L-Rhamnulose-1-phosphate lactaldehyde-lyase (EC 4.1.2.19), encoded by 1597_._136_._peg_._2692.
- D-mannose-6-phosphate <-> D-Mannose1-phosphate in the cytosol. D-Mannose 6-phosphate 1,6-phosphomutase (EC 5.4.2.8), encoded by 1597_._136_._peg_._558.